blankName (saracardoso/Metabolic_Models): Vitamin A metabolism
Organism: Homo sapiens
6 reactions and 7 genes.

1. Lecithin Retinol Acyltransferase
   PC-LD pool + retinol => 2-lysolecithin pool + retinyl-ester  (cytosol)
   Genes: LRAT
   Evidence: PMID 14596594, 1503811, 15474300

2. Lecithin Retinol Acyltransferase (11-Cis), EC 1.14.14.1
   11-cis-retinol + PC-LD pool => 2-lysolecithin pool + retinyl-ester  (cytosol)
   Evidence: PMID 1503811 Closed in the default model.

3. Lecithin Retinol Acyltransferase (9-Cis), EC 5.4.99.7
   9-cis-retinol + PC-LD pool => 2-lysolecithin pool + Fatty Acid 9-Cis-Retinol  (cytosol)
   Evidence: PMID 1503811 Closed in the default model.

4. Retinol Dehydrogenase (9-Cis, NADPH), EC 1.1.1.105
   9-cis-retinol + NADP+ => 9-cis-retinal + H+ + NADPH  (cytosol)
   Genes: RDH11 or RDH8 or RDH12 or RDH13 or SDR16C5 or RDH14
   Evidence: PMID 12226107, 12372410, 12435598, 1503811, 15258582, 15322982 Closed in the default model.

5. RE1906C, EC 2.5.1.18
   9-cis-retinal + H+ + NADPH + O2 => 4-OH-retinal + H2O + NADP+  (cytosol)
   Evidence: PMID 9647871 Closed in the default model.

6. RE1905C, EC 2.5.1.18
   11-cis-retinal + H+ + NADPH + O2 => 4-OH-9-cis-retinal + H2O + NADP+  (cytosol)
   Evidence: PMID 9647871